A KEGG organism pathway
Organism: Rouxiella badensis subsp. acadiensis (Prokaryotes > Bacteria > Enterobacteria > Rouxiella) (part 2 of 3)
Genes are placed on KEGG's reference pathway by orthology. The organism may not use every step.

[Reaction sequence 18 (genes listed for only part of it)]
1. L-Aspartate <=> 4-Phospho-L-aspartate. Reaction R00480 (lysC, thrA, H2866_08670), as in step 1 of reaction sequence 11.
2. 4-Phospho-L-aspartate <=> L-Aspartate 4-semialdehyde. Reaction R02291 (asd), as in step 2 of reaction sequence 11.
3. L-Aspartate 4-semialdehyde <=> (2S,4S)-4-Hydroxy-2,3,4,5-tetrahydrodipicolinate. L-Aspartate 4-semialdehyde + Pyruvate <=> (2S,4S)-4-Hydroxy-2,3,4,5-tetrahydrodipicolinate + H2O (R10147, EC 4.3.3.7). Catalysed by 4-hydroxy-tetrahydrodipicolinate synthase: dapA (H2866_02355), H2866_06960, dapA (H2866_16190).
4. (2S,4S)-4-Hydroxy-2,3,4,5-tetrahydrodipicolinate <=> 2,3,4,5-Tetrahydrodipicolinate. 2,3,4,5-Tetrahydrodipicolinate + NAD+ + H2O <=> (2S,4S)-4-Hydroxy-2,3,4,5-tetrahydrodipicolinate + NADH + H+ (R04198, EC 1.17.1.8). Catalysed by 4-hydroxy-tetrahydrodipicolinate reductase: dapB (H2866_10950). Alternatively: 2,3,4,5-Tetrahydrodipicolinate + NADP+ + H2O <=> (2S,4S)-4-Hydroxy-2,3,4,5-tetrahydrodipicolinate + NADPH + H+ (R04199, EC 1.17.1.8). Catalysed by 4-hydroxy-tetrahydrodipicolinate reductase: dapB.
5. 2,3,4,5-Tetrahydrodipicolinate <=> LL-2,6-Diaminoheptanedioate. Reaction R07613. No gene is listed for this step.
6. LL-2,6-Diaminoheptanedioate <=> meso-2,6-Diaminoheptanedioate (R02735, EC 5.1.1.7). Catalysed by diaminopimelate epimerase: dapF (H2866_09010), dapF (H2866_22435).
7. meso-2,6-Diaminoheptanedioate <=> L-Lysine. meso-2,6-Diaminoheptanedioate <=> L-Lysine + CO2 (R00451, EC 4.1.1.20). Catalysed by diaminopimelate decarboxylase: lysA (H2866_04155).

[Reaction sequence 19 (genes listed for only part of it)]
1. Chorismate <=> Anthranilate. Chorismate + Ammonia <=> Anthranilate + Pyruvate + H2O (R00985, EC 4.1.3.27). Catalysed by anthranilate synthase component I: H2866_16450. Alternatively: Chorismate + L-Glutamine <=> Anthranilate + Pyruvate + L-Glutamate (R00986, EC 4.1.3.27). Catalysed by anthranilate synthase component I: H2866_16450.
2. Anthranilate <=> N-(5-Phospho-D-ribosyl)anthranilate. Reaction R01073. No gene is listed for this step.
3. N-(5-Phospho-D-ribosyl)anthranilate <=> 1-(2-Carboxyphenylamino)-1-deoxy-D-ribulose 5-phosphate (R03509, EC 5.3.1.24). Catalysed by indole-3-glycerol phosphate synthase / phosphoribosylanthranilate isomerase: trpCF (H2866_16440).
4. 1-(2-Carboxyphenylamino)-1-deoxy-D-ribulose 5-phosphate <=> Indoleglycerol phosphate. 1-(2-Carboxyphenylamino)-1-deoxy-D-ribulose 5-phosphate <=> Indoleglycerol phosphate + CO2 + H2O (R03508, EC 4.1.1.48). Catalysed by indole-3-glycerol phosphate synthase / phosphoribosylanthranilate isomerase: trpCF.
5. Indoleglycerol phosphate <=> L-Tryptophan. L-Serine + Indoleglycerol phosphate <=> L-Tryptophan + D-Glyceraldehyde 3-phosphate + H2O (R02722, EC 4.2.1.20). Catalysed by tryptophan synthase alpha chain: trpA (H2866_16430); tryptophan synthase beta chain: trpB (H2866_16435).

[Reaction sequence 20 (genes listed for only part of it)]
1. Ammonia <=> L-Glutamine. ATP + L-Glutamate + Ammonia <=> ADP + Orthophosphate + L-Glutamine (R00253, EC 6.3.1.2). Catalysed by glutamine synthetase: glnA (H2866_08315), glnT (H2866_16905).
2. L-Glutamine <=> Carbamoyl phosphate. 2 ATP + L-Glutamine + HCO3- + H2O <=> 2 ADP + Orthophosphate + L-Glutamate + Carbamoyl phosphate (R00575, EC 6.3.5.5). Catalysed by carbamoyl-phosphate synthase large subunit: carB (H2866_10960); carbamoyl-phosphate synthase small subunit: carA (H2866_10955).
3. Carbamoyl phosphate <=> L-Citrulline. Carbamoyl phosphate + L-Ornithine <=> Orthophosphate + L-Citrulline (R01398, EC 2.1.3.3). Catalysed by ornithine carbamoyltransferase: argF (H2866_10430), H2866_15170.
4. L-Citrulline <=> N-(L-Arginino)succinate. ATP + L-Citrulline + L-Aspartate <=> AMP + Diphosphate + N-(L-Arginino)succinate (R01954, EC 6.3.4.5). Catalysed by argininosuccinate synthase: H2866_08700.
5. N-(L-Arginino)succinate <=> L-Arginine. N-(L-Arginino)succinate <=> Fumarate + L-Arginine (R01086, EC 4.3.2.1). Catalysed by argininosuccinate lyase: argH (H2866_08705), argH (H2866_19965).
6. L-Arginine <=> CO2 + Ammonia. Reaction R13308. No gene is listed for this step.

[Reaction sequence 21 (genes listed for only part of it)]
1. D-Glucose 1-phosphate <=> ADP-glucose. ATP + D-Glucose 1-phosphate <=> Diphosphate + ADP-glucose (R00948, EC 2.7.7.27). Catalysed by glucose-1-phosphate adenylyltransferase: glgC (H2866_06995).
2. ADP-glucose <=> Amylose. ADP-glucose + Amylose <=> ADP + Amylose (R02421, EC 2.4.1.21). Catalysed by starch synthase: glgA (H2866_06990).
3. Amylose <=> Starch (R02110, EC 2.4.1.18). Catalysed by 1,4-alpha-glucan branching enzyme: glgB (H2866_07005).
4. Starch <=> Maltodextrin. Starch + n H2O <=> (n+1) Maltodextrin (R11261, EC 3.2.1.68). Catalysed by isoamylase: glgX (H2866_18540).
5. Maltodextrin <=> 1-alpha-D-[(1->4)-alpha-D-Glucosyl](n-1)-alpha-D-glucopyranoside. Reaction R01824. No gene is listed for this step.
6. 1-alpha-D-[(1->4)-alpha-D-Glucosyl](n-1)-alpha-D-glucopyranoside <=> alpha,alpha-Trehalose. Reaction R11256. No gene is listed for this step.

[Further reactions]
- 7,9,12-Octaketide intermediate 3 <=> Octaketide bicyclic intermediate. 7,9,12-Octaketide intermediate 3 <=> Octaketide bicyclic intermediate + H2O (R09305, EC 4.-.-.-). Catalysed by cyclase: H2866_05060.
- 3-Oxo-OPC8-CoA <=> OPC6-CoA. OPC6-CoA + Acetyl-CoA <=> CoA + 3-Oxo-OPC8-CoA (R07891, EC 2.3.1.16). Catalysed by acetyl-CoA acyltransferase: fadI (H2866_01775), fadA (H2866_09315).
- 3-Oxo-OPC6-CoA <=> OPC4-CoA. OPC4-CoA + Acetyl-CoA <=> CoA + 3-Oxo-OPC6-CoA (R07895, EC 2.3.1.16). Catalysed by acetyl-CoA acyltransferase: fadI, fadA.
- 3-Oxo-OPC4-CoA <=> (+)-7-Isojasmonic acid CoA. (+)-7-Isojasmonic acid CoA + Acetyl-CoA <=> CoA + 3-Oxo-OPC4-CoA (R07899, EC 2.3.1.16). Catalysed by acetyl-CoA acyltransferase: fadI, fadA.
- Acetyl-CoA <=> Acetoacetyl-CoA. 2 Acetyl-CoA <=> CoA + Acetoacetyl-CoA (R00238, EC 2.3.1.16, 2.3.1.9). Catalysed by acetyl-CoA C-acetyltransferase: H2866_22100; acetyl-CoA acyltransferase: fadI, fadA.
- trans-Anhydromevalonate 5-phosphate <=> Isopentenyl phosphate. trans-Anhydromevalonate 5-phosphate <=> Isopentenyl phosphate + CO2 (R12895, EC 4.1.1.126). Catalysed by flavin prenyltransferase: H2866_00935, H2866_01635, H2866_05695.
- Chorismate <=> Isochorismate (R01717, EC 5.4.4.2). Catalysed by isochorismate synthase: H2866_06250.
- 1,4-Dihydroxy-2-naphthoyl-CoA <=> 1,4-Dihydroxy-2-naphthoate. 1,4-Dihydroxy-2-naphthoyl-CoA + H2O <=> 1,4-Dihydroxy-2-naphthoate + CoA (R07262, EC 3.1.2.28). Catalysed by 1,4-dihydroxy-2-naphthoyl-CoA hydrolase: H2866_16000.
- 2-Phosphoglycolate <=> Glycolate. 2-Phosphoglycolate + H2O <=> Glycolate + Orthophosphate (R01334, EC 3.1.3.18). Catalysed by phosphoglycolate phosphatase: H2866_06790.
- Hydrogen peroxide <=> Oxygen. 2 Hydrogen peroxide <=> Oxygen + 2 H2O (R00009, EC 1.11.1.6). Catalysed by catalase: katE (H2866_02685).
- Glycine <=> L-Serine. 5,10-Methylenetetrahydrofolate + Glycine + H2O <=> Tetrahydrofolate + L-Serine (R00945, EC 2.1.2.1). Catalysed by glycine hydroxymethyltransferase: H2866_02815.
- Hydroxypyruvate <=> D-Glycerate. D-Glycerate + NAD+ <=> Hydroxypyruvate + NADH + H+ (R01388, EC 1.1.1.81). Catalysed by glyoxylate/hydroxypyruvate/2-ketogluconate reductase: H2866_07820; glyoxylate/hydroxypyruvate reductase: ghrA (H2866_17365), H2866_20240.
- Hydroxypyruvate <=> D-Glycerate. D-Glycerate + NADP+ <=> Hydroxypyruvate + NADPH + H+ (R01392, EC 1.1.1.79, 1.1.1.81). Catalysed by glyoxylate/hydroxypyruvate/2-ketogluconate reductase: H2866_07820; glyoxylate/hydroxypyruvate reductase: ghrA, H2866_20240.
- Glycine <=> Ammonia. Glycine + Tetrahydrofolate + NAD+ <=> 5,10-Methylenetetrahydrofolate + Ammonia + CO2 + NADH + H+ (R01221, EC 1.4.1.27). Catalysed by glycine cleavage system P protein (glycine dehydrogenase): gcvP (H2866_04610); dihydrolipoyl dehydrogenase: lpdA (H2866_11295); glycine cleavage system T protein (aminomethyltransferase): gcvT (H2866_04620); glycine cleavage system H protein: gcvH (H2866_04615).
- Demethylmenaquinol <=> Menaquinol. Demethylmenaquinol + S-Adenosyl-L-methionine <=> Menaquinol + S-Adenosyl-L-homocysteine (R09736, EC 2.1.1.163). Catalysed by demethylmenaquinone methyltransferase / 2-methoxy-6-polyprenyl-1,4-benzoquinol methylase: ubiE.
- 3,4-Dihydroxy-L-phenylalanine <=> 4,5-seco-Dopa. 3,4-Dihydroxy-L-phenylalanine + Oxygen <=> 4,5-seco-Dopa (R08836, EC 1.13.11.-). Catalysed by 4,5-DOPA dioxygenase extradiol: ygiD (H2866_05285).
- D-Fructose 6-phosphate <=> D-Mannose 6-phosphate. D-Mannose 6-phosphate <=> D-Fructose 6-phosphate (R00772, EC 5.3.1.8). Catalysed by mannose-6-phosphate isomerase: manA (H2866_19655).
- Glycine <=> 5-Aminolevulinate. Succinyl-CoA + Glycine <=> 5-Aminolevulinate + CoA + CO2 (R00830, EC 2.3.1.37). Catalysed by 5-aminolevulinate synthase: hemA (H2866_17150).
- Anthraniloyl-CoA <=> 2-Methylquinolin-4-ol. Anthraniloyl-CoA + 2 Malonyl-CoA <=> 2-Methylquinolin-4-ol + 3 CO2 + 3 CoA (R12049, EC 2.3.1.-). Catalysed by acyl carrier protein: H2866_03690, H2866_03695, acpP (H2866_15290), H2866_17565.
- Indoleglycerol phosphate <=> Indole. Indoleglycerol phosphate <=> Indole + D-Glyceraldehyde 3-phosphate (R02340, EC 4.2.1.20). Catalysed by tryptophan synthase alpha chain: trpA; tryptophan synthase beta chain: trpB.
- L-Methionine <=> S-Adenosyl-L-methionine. Orthophosphate + Diphosphate + S-Adenosyl-L-methionine <=> ATP + L-Methionine + H2O (R00177, EC 2.5.1.6). Catalysed by S-adenosylmethionine synthetase: metK (H2866_04750).
- L-4-Hydroxyphenylglycine + L-Arginine + L-Serine <=> Nocardicin G. 5 ATP + 3 L-4-Hydroxyphenylglycine + L-Arginine + L-Serine + H2O <=> 5 AMP + 5 Diphosphate + Nocardicin G + L-4-Hydroxyphenylglycyl-L-arginine (R10880). Catalysed by MbtH protein: H2866_06285.
- L-Lysine <=> N6-Hydroxy-L-lysine. L-Lysine + Oxygen + NADPH + H+ <=> N6-Hydroxy-L-lysine + NADP+ + H2O (R00448, EC 1.14.13.59). Catalysed by lysine N6-hydroxylase: H2866_12030.
- Prephenate <=> L-Arogenate. Oxaloacetate + L-Arogenate <=> L-Aspartate + Prephenate (R01731, EC 2.6.1.57). Catalysed by aromatic-amino-acid transaminase: H2866_09725.
- L-Arogenate <=> L-Phenylalanine. L-Arogenate <=> L-Phenylalanine + H2O + CO2 (R00691, EC 4.2.1.51, 4.2.1.91). Catalysed by cyclohexadienyl dehydratase: H2866_04715, H2866_09710; chorismate mutase / prephenate dehydratase: pheA.
- L-Lysine <=> Cadaverine. L-Lysine <=> Cadaverine + CO2 (R00462, EC 4.1.1.18). Catalysed by lysine decarboxylase: H2866_03815.
- Cadaverine => N-Hydroxycadaverine. Cadaverine + FADH2 + Oxygen <=> N-Hydroxycadaverine + FAD + H2O (R13598, EC 1.14.13.-). Catalysed by putrescine/cadaverine/1,3-diaminopropane N-hydroxylase: H2866_01225.
- L-Glutamate + L-Cysteine => gamma-L-Glutamyl-L-cysteine. ATP + L-Glutamate + L-Cysteine <=> ADP + Orthophosphate + gamma-L-Glutamyl-L-cysteine (R00894, EC 6.3.2.2). Catalysed by glutamate---cysteine ligase: H2866_11760.
- trans,trans-Farnesyl diphosphate <=> di-trans,poly-cis-Undecaprenyl diphosphate. trans,trans-Farnesyl diphosphate + 8 Isopentenyl diphosphate <=> di-trans,poly-cis-Undecaprenyl diphosphate + 8 Diphosphate (R06447, EC 2.5.1.31). Catalysed by undecaprenyl diphosphate synthase: ispU (H2866_03875).
- trans,trans-Farnesyl diphosphate <=> all-trans-Octaprenyl diphosphate. trans,trans-Farnesyl diphosphate + 5 Isopentenyl diphosphate <=> all-trans-Octaprenyl diphosphate + 5 Diphosphate (R09248, EC 2.5.1.90). Catalysed by octaprenyl-diphosphate synthase: ispB (H2866_05895).
- Acyl-carrier protein + Malonyl-CoA <=> Malonyl-[acyl-carrier protein]. Malonyl-CoA + Acyl-carrier protein <=> CoA + Malonyl-[acyl-carrier protein] (R01626, EC 2.3.1.39). Catalysed by [acyl-carrier-protein] S-malonyltransferase: fabD (H2866_15280).
- Malonyl-CoA <=> 3,5-Dihydroxyphenylacetyl-CoA. 4 Malonyl-CoA <=> 3,5-Dihydroxyphenylacetyl-CoA + 3 CoA + 4 CO2 + H2O (R06625, EC 2.3.1.246). Catalysed by 3,5-dihydroxyphenylacetyl-CoA synthase: H2866_19105; isomerase DpgB: H2866_19110; dehydration protein DpgD: H2866_19120.
- 3,5-Dihydroxyphenylacetyl-CoA <=> 3,5-Dihydroxyphenylglyoxylate. 3,5-Dihydroxyphenylacetyl-CoA + Oxygen <=> 3,5-Dihydroxyphenylglyoxylate + CoA (R06624, EC 1.13.11.80). Catalysed by (3,5-dihydroxyphenyl)acetyl-CoA 1,2-dioxygenase: H2866_19115.
- Acetyl-CoA <=> Malonyl-CoA. ATP + Acetyl-CoA + HCO3- <=> ADP + Orthophosphate + Malonyl-CoA (R00742, EC 6.4.1.2). Catalysed by acetyl-CoA carboxylase, biotin carboxylase subunit: accC (H2866_09965); acetyl-CoA carboxylase carboxyl transferase subunit alpha: accA (H2866_03820); acetyl-CoA carboxylase carboxyl transferase subunit beta: accD (H2866_01660); acetyl-CoA carboxylase biotin carboxyl carrier protein: accB (H2866_09970).
- Acetaldehyde <=> Acetate. Acetaldehyde + NAD+ + H2O <=> Acetate + NADH + H+ (R00710, EC 1.2.1.3). Catalysed by aldehyde dehydrogenase (NAD+): H2866_11695, H2866_20285.
- Acetate <=> Acetyl-CoA. ATP + Acetate + CoA <=> AMP + Diphosphate + Acetyl-CoA (R00235, EC 6.2.1.1). Catalysed by acetyl-CoA synthetase: acs (H2866_06325).
- Propanoyl-CoA + Acetyl-CoA <=> 2-Methylacetoacetyl-CoA. Propanoyl-CoA + Acetyl-CoA <=> CoA + 2-Methylacetoacetyl-CoA (R00927, EC 2.3.1.16). Catalysed by acetyl-CoA acyltransferase: fadI, fadA.
- cis-beta-D-Glucosyl-2-hydroxycinnamate <=> cis-2-Hydroxycinnamate. cis-beta-D-Glucosyl-2-hydroxycinnamate + H2O <=> cis-2-Hydroxycinnamate + D-Glucose (R04998, EC 3.2.1.21). Catalysed by beta-glucosidase: bglX (H2866_05570), H2866_08975, H2866_21500.
- Acetaldehyde <=> Acetate. Acetaldehyde + NADP+ + H2O <=> Acetate + NADPH + H+ (R00711, EC 1.2.1.-). Catalysed by aldehyde dehydrogenase: H2866_19395.
- Malonyl-CoA <=> Dodecanoyl-[acyl-carrier protein]. Malonyl-CoA + Acetyl-CoA <=> Dodecanoyl-[acyl-carrier protein] (R11671). Catalysed by 3-oxoacyl-[acyl-carrier protein] reductase: fabG (H2866_03635), H2866_04240, fabG (H2866_15285), H2866_16875, H2866_22235, H2866_22910; [acyl-carrier-protein] S-malonyltransferase: fabD.
- L-Aspartate <=> Oxaloacetate. L-Aspartate + 2-Oxoglutarate <=> Oxaloacetate + L-Glutamate (R00355, EC 2.6.1.1). Catalysed by aspartate aminotransferase: H2866_00710, H2866_17195, H2866_22285; aspartate aminotransferase: H2866_14665.
- Oxaloacetate <=> Phosphoenolpyruvate. ATP + Oxaloacetate <=> ADP + Phosphoenolpyruvate + CO2 (R00341, EC 4.1.1.49). Catalysed by phosphoenolpyruvate carboxykinase (ATP): pckA (H2866_06870).
- Pyruvate <=> Phosphoenolpyruvate. ATP + Pyruvate + H2O <=> AMP + Phosphoenolpyruvate + Orthophosphate (R00199, EC 2.7.9.2). Catalysed by pyruvate, water dikinase: ppsA (H2866_15985).
- Pyruvate <=> Phosphoenolpyruvate. ATP + Pyruvate <=> ADP + Phosphoenolpyruvate (R00200, EC 2.7.1.40). Catalysed by pyruvate kinase: pykF (H2866_16050), pyk (H2866_17720).
- Pyruvate <=> Acetyl-CoA. Pyruvate + CoA + NAD+ <=> Acetyl-CoA + CO2 + NADH + H+ (R00209, EC 1.2.1.104). Catalysed by pyruvate dehydrogenase E1 component: aceE (H2866_11285); dihydrolipoyl dehydrogenase: lpdA; pyruvate dehydrogenase E2 component (dihydrolipoyllysine-residue acetyltransferase): aceF (H2866_11290).
- 4-Coumarate <=> 4-Hydroxystyrene. 4-Coumarate <=> 4-Hydroxystyrene + CO2 (R02952, EC 4.1.1.102). Catalysed by flavin prenyltransferase: H2866_00935, H2866_01635, H2866_05695.
- Sinapyl alcohol <=> Syringyl lignin (R03919, EC 1.11.1.21). Catalysed by catalase-peroxidase: katG (H2866_20435).
- 4-Hydroxyphenylglyoxylate <=> L-4-Hydroxyphenylglycine. 4-Hydroxyphenylglyoxylate + L-Tyrosine <=> L-4-Hydroxyphenylglycine + 3-(4-Hydroxyphenyl)pyruvate (R06626, EC 2.6.1.103). Catalysed by (S)-3,5-dihydroxyphenylglycine transaminase: H2866_19100.
- L-Tyrosine <=> 3-(4-Hydroxyphenyl)pyruvate. L-Tyrosine + 2-Oxoglutarate <=> 3-(4-Hydroxyphenyl)pyruvate + L-Glutamate (R00734, EC 2.6.1.1, 2.6.1.57, 2.6.1.9). Catalysed by aspartate aminotransferase: H2866_00710, H2866_17195, H2866_22285; aspartate aminotransferase: H2866_14665; histidinol-phosphate aminotransferase: hisC; aromatic-amino-acid transaminase: H2866_09725.
- Coniferyl alcohol <=> Guaiacyl lignin (R02596, EC 1.11.1.21). Catalysed by catalase-peroxidase: katG.
- 4-Coumaryl alcohol <=> p-Hydroxyphenyl lignin (R04007, EC 1.11.1.21). Catalysed by catalase-peroxidase: katG.
- Dimethylallyl diphosphate <=> tRNA containing 6-isopentenyladenosine. Dimethylallyl diphosphate + tRNA adenine <=> Diphosphate + tRNA containing 6-isopentenyladenosine (R01122, EC 2.5.1.75). Catalysed by tRNA dimethylallyltransferase: miaA (H2866_06080).
- Dimethylallyl diphosphate <=> 1-Hydroxy-2-methyl-2-butenyl 4-diphosphate. Dimethylallyl diphosphate + 2 Oxidized ferredoxin + H2O <=> 1-Hydroxy-2-methyl-2-butenyl 4-diphosphate + 2 Reduced ferredoxin + 2 H+ (R08210, EC 1.17.7.4). Catalysed by 4-hydroxy-3-methylbut-2-en-1-yl diphosphate reductase: ispH.
- Menaquinone <=> Menaquinol. Menaquinone + H+ + NADH <=> Menaquinol + NAD+ (R02964, EC 1.6.5.2). Catalysed by NAD(P)H dehydrogenase (quinone): H2866_02650; NAD(P)H dehydrogenase (quinone): wrbA (H2866_07315); NAD(P)H dehydrogenase (quinone): H2866_00825.
- Isochorismate <=> (2S,3S)-2,3-Dihydro-2,3-dihydroxybenzoate. Isochorismate + H2O <=> (2S,3S)-2,3-Dihydro-2,3-dihydroxybenzoate + Pyruvate (R03037, EC 3.3.2.1). Catalysed by bifunctional isochorismate lyase / aryl carrier protein: H2866_06240.
- (2S,3S)-2,3-Dihydro-2,3-dihydroxybenzoate <=> 2,3-Dihydroxybenzoate. (2S,3S)-2,3-Dihydro-2,3-dihydroxybenzoate + NAD+ <=> 2,3-Dihydroxybenzoate + NADH + H+ (R01505, EC 1.3.1.28). Catalysed by 2,3-dihydro-2,3-dihydroxybenzoate dehydrogenase: dhbA (H2866_06235).
- 2,3-Dihydroxybenzoate <=> Enterochelin. 6 ATP + 3 2,3-Dihydroxybenzoate + 3 L-Serine <=> Enterochelin + 6 AMP + 6 Diphosphate (R07644, EC 6.3.2.14). Catalysed by bifunctional isochorismate lyase / aryl carrier protein: H2866_06240; enterobactin synthetase component D / holo-[acyl-carrier protein] synthase: H2866_00635; 2,3-dihydroxybenzoate---[aryl-carrier protein] ligase: H2866_06245; L-serine---[L-seryl-carrier protein] ligase: H2866_06280.
- Isochorismate <=> Salicylate. Isochorismate <=> Salicylate + Pyruvate (R06602, EC 4.2.99.21). Catalysed by isochorismate pyruvate lyase: H2866_00865.
- Phylloquinol <=> Phylloquinone. Phylloquinone + NADH + H+ <=> Phylloquinol + NAD+ (R03816, EC 1.6.5.2). Catalysed by NAD(P)H dehydrogenase (quinone): H2866_02650; NAD(P)H dehydrogenase (quinone): wrbA; NAD(P)H dehydrogenase (quinone): H2866_00825.
- (S)-2-Acetolactate <=> (R)-Acetoin. (S)-2-Acetolactate <=> (R)-Acetoin + CO2 (R02948, EC 4.1.1.5). Catalysed by acetolactate decarboxylase: budA (H2866_00140).
- Diacetyl <=> (S)-Acetoin. Diacetyl + NADH + H+ <=> (S)-Acetoin + NAD+ (R09078, EC 1.1.1.304). Catalysed by meso-butanediol dehydrogenase / (S,S)-butanediol dehydrogenase / diacetyl reductase: H2866_00100, H2866_21030; meso-butanediol dehydrogenase / (S,S)-butanediol dehydrogenase / diacetyl reductase: H2866_09230.
- L-Valine <=> 3-Methyl-2-oxobutanoic acid. L-Valine + Pyruvate <=> 3-Methyl-2-oxobutanoic acid + L-Alanine (R01215, EC 2.6.1.66). Catalysed by valine--pyruvate aminotransferase: H2866_07825; alanine-synthesizing transaminase: H2866_01530.
- 2-Oxoglutarate <=> Succinyl-CoA. 2-Oxoglutarate + CoA + NAD+ <=> Succinyl-CoA + CO2 + NADH + H+ (R08549, EC 1.2.1.105). Catalysed by 2-oxoglutarate dehydrogenase E1 component: sucA (H2866_13535); dihydrolipoyl dehydrogenase: lpdA; 2-oxoglutarate dehydrogenase E2 component (dihydrolipoamide succinyltransferase): odhB (H2866_13540).
- L-Glutamate <=> 2-Oxoglutarate. 2 L-Glutamate + NADP+ <=> L-Glutamine + 2-Oxoglutarate + NADPH + H+ (R00114, EC 1.4.1.13). Catalysed by glutamate synthase (NADPH) large chain: gltB (H2866_10270); glutamate synthase (NADPH) small chain: H2866_10265.
- L-Glutamate <=> L-Glutamyl 5-phosphate. ATP + L-Glutamate <=> ADP + L-Glutamyl 5-phosphate (R00239, EC 2.7.2.11). Catalysed by glutamate 5-kinase: proB (H2866_03170).
- L-Glutamate <=> N-Acetyl-L-glutamate. Acetyl-CoA + L-Glutamate <=> CoA + N-Acetyl-L-glutamate (R00259, EC 2.3.1.1). Catalysed by amino-acid N-acetyltransferase: argA (H2866_04025).
- N-Acetyl-L-glutamate <=> N-Acetyl-L-glutamate 5-phosphate. ATP + N-Acetyl-L-glutamate <=> ADP + N-Acetyl-L-glutamate 5-phosphate (R02649, EC 2.7.2.8). Catalysed by acetylglutamate kinase: argB (H2866_08695).
- L-Glutamate + L-Aspartate 4-semialdehyde <=> 2-Oxoglutarate + L-2,4-Diaminobutanoate (R06977, EC 2.6.1.76). Catalysed by diaminobutyrate-2-oxoglutarate transaminase: H2866_21230.
- Links L-2,4-Diaminobutanoate and 1,3-Diaminopropane. L-2,4-Diaminobutanoate <=> 1,3-Diaminopropane + CO2 (R07650, EC 4.1.1.86). Catalysed by L-2,4-diaminobutyrate decarboxylase: H2866_01220, H2866_21225.
- Uroporphyrinogen I <=> Coproporphyrinogen I. Uroporphyrinogen I <=> Coproporphyrinogen I + 4 CO2 (R04972, EC 4.1.1.37). Catalysed by uroporphyrinogen decarboxylase: hemE.
- Heme <=> Heme O. Heme + H2O + trans,trans-Farnesyl diphosphate <=> Heme O + Diphosphate (R07411, EC 2.5.1.141). Catalysed by heme o synthase: cyoE (H2866_12605).
- 3-Phospho-D-glycerate <=> 3-Phospho-D-glyceroyl phosphate. ATP + 3-Phospho-D-glycerate <=> ADP + 3-Phospho-D-glyceroyl phosphate (R01512, EC 2.7.2.3). Catalysed by phosphoglycerate kinase: pgk (H2866_04725).
- 3-Phospho-D-glycerate <=> 3-Phosphonooxypyruvate. 3-Phospho-D-glycerate + NAD+ <=> 3-Phosphonooxypyruvate + NADH + H+ (R01513, EC 1.1.1.95). Catalysed by D-3-phosphoglycerate dehydrogenase / 2-oxoglutarate reductase: H2866_00750, serA (H2866_04665), H2866_08270.
- L-Serine <=> Pyruvate. L-Serine <=> Pyruvate + Ammonia (R00220, EC 4.3.1.17, 4.3.1.19). Catalysed by L-serine dehydratase: H2866_02900, H2866_15560; threonine dehydratase: H2866_07120, ilvA (H2866_08850).
- L-Serine <=> O-Phospho-L-serine. O-Phospho-L-serine + H2O <=> L-Serine + Orthophosphate (R00582, EC 3.1.3.3). Catalysed by phosphoserine phosphatase: H2866_00815, serB (H2866_10750).
- O-Phospho-L-serine <=> 3-Phosphonooxypyruvate. O-Phospho-L-serine + 2-Oxoglutarate <=> 3-Phosphonooxypyruvate + L-Glutamate (R04173, EC 2.6.1.52). Catalysed by phosphoserine aminotransferase: serC (H2866_14565).
- L-Cystathionine <=> L-Homocysteine. L-Cystathionine + H2O <=> L-Homocysteine + Ammonia + Pyruvate (R01286, EC 4.4.1.13). Catalysed by cysteine-S-conjugate beta-lyase: metC (H2866_05200), metC (H2866_18260); cysteine-S-conjugate beta-lyase: H2866_17425, H2866_18385, H2866_19675.
- L-Homocysteine <=> L-Methionine. 5-Methyltetrahydrofolate + L-Homocysteine <=> Tetrahydrofolate + L-Methionine (R00946, EC 2.1.1.13). Catalysed by 5-methyltetrahydrofolate--homocysteine methyltransferase: metH (H2866_09575).
- 2-(2'-Methylthio)ethylmalic acid <=> 3-(2'-Methylthio)ethylmalic acid (R08620, EC 4.2.1.170). Catalysed by 3-isopropylmalate/(R)-2-methylmalate dehydratase large subunit: leuC.
- 2-Oxo-5-methylthiopentanoic acid <=> Homomethionine. 2-Oxo-5-methylthiopentanoic acid + L-Amino acid <=> Homomethionine + 2-Oxo acid (R08622, EC 2.6.1.-). Catalysed by branched-chain amino acid aminotransferase: H2866_08840.
- L-Homocysteine <=> L-Methionine. 5-Methyltetrahydropteroyltri-L-glutamate + L-Homocysteine <=> Tetrahydropteroyltri-L-glutamate + L-Methionine (R04405, EC 2.1.1.14). Catalysed by 5-methyltetrahydropteroyltriglutamate--homocysteine methyltransferase: H2866_00860, metE (H2866_09225).
- D-Glycerate <=> 2-Phospho-D-glycerate. D-Glycerate + ATP <=> 2-Phospho-D-glycerate + ADP (R08572, EC 2.7.1.165). Catalysed by glycerate 2-kinase: H2866_11540.
- 2-Phospho-D-glycerate <=> Phosphoenolpyruvate. 2-Phospho-D-glycerate <=> Phosphoenolpyruvate + H2O (R00658, EC 4.2.1.11). Catalysed by enolase 1/2/3: eno (H2866_11575).
- 2-Phospho-D-glycerate <=> 3-Phospho-D-glycerate (R01518, EC 5.4.2.11). Catalysed by 2,3-bisphosphoglycerate-dependent phosphoglycerate mutase: gpmA (H2866_13660); 2,3-bisphosphoglycerate-dependent phosphoglycerate mutase: gpmB (H2866_10820).
- Ammonia <=> L-Glutamine. L-Glutamine + H2O <=> L-Glutamate + Ammonia (R00256, EC 3.5.1.2, 6.3.5.5). Catalysed by glutaminase: glsB (H2866_04825); carbamoyl-phosphate synthase large subunit: carB; carbamoyl-phosphate synthase small subunit: carA.
- L-Proline <=> (S)-1-Pyrroline-5-carboxylate. L-Proline + NAD+ <=> (S)-1-Pyrroline-5-carboxylate + NADH + H+ (R01248, EC 1.5.1.2). Catalysed by pyrroline-5-carboxylate reductase: H2866_04800.
- L-Proline <=> (S)-1-Pyrroline-5-carboxylate. L-Proline + NADP+ <=> (S)-1-Pyrroline-5-carboxylate + NADPH + H+ (R01251, EC 1.5.1.2). Catalysed by pyrroline-5-carboxylate reductase: H2866_04800.
- L-Proline <=> (S)-1-Pyrroline-5-carboxylate. L-Proline + Quinone <=> (S)-1-Pyrroline-5-carboxylate + Hydroquinone (R01253, EC 1.5.5.2). Catalysed by RHH-type transcriptional regulator, proline utilization regulon repressor / proline dehydrogenase / delta 1-pyrroline-5-carboxylate dehydrogenase: putA (H2866_20430).
- ATP + Glycerol <=> ADP + sn-Glycerol 3-phosphate (R00847, EC 2.7.1.30). Catalysed by glycerol kinase: glpK (H2866_08610), H2866_21035.
- Links Glycerol and Glycerone. Glycerol + NAD+ <=> Glycerone + NADH + H+ (R01034, EC 1.1.1.6). Catalysed by glycerol dehydrogenase: H2866_21935.
- Links D-Glyceraldehyde and D-Glycerate. D-Glyceraldehyde + NAD+ + H2O <=> D-Glycerate + NADH + H+ (R01752, EC 1.2.1.3). Catalysed by aldehyde dehydrogenase (NAD+): H2866_11695, H2866_20285.
- Phosphatidate <=> CDP-diacylglycerol. CDP-diacylglycerol + H2O <=> CMP + Phosphatidate (R01797, EC 3.6.1.26). Catalysed by CDP-diacylglycerol pyrophosphatase: H2866_07425.
- CDP-diacylglycerol <=> Phosphatidylserine. CDP-diacylglycerol + L-Serine <=> CMP + Phosphatidylserine (R01800, EC 2.7.8.8). Catalysed by CDP-diacylglycerol---serine O-phosphatidyltransferase: pssA (H2866_11870).
- Phosphatidylserine <=> Phosphatidylethanolamine. Phosphatidylserine <=> Phosphatidylethanolamine + CO2 (R02055, EC 4.1.1.65). Catalysed by phosphatidylserine decarboxylase: psd (H2866_06135).
- Phosphatidate <=> CDP-diacylglycerol. CTP + Phosphatidate <=> Diphosphate + CDP-diacylglycerol (R01799, EC 2.7.7.41). Catalysed by phosphatidate cytidylyltransferase: cdsA (H2866_03870).
- Phosphatidate <=> 1-Acyl-sn-glycerol 3-phosphate. Phosphatidate + CoA <=> 1-Acyl-sn-glycerol 3-phosphate + Acyl-CoA (R02241, EC 2.3.1.51). Catalysed by 1-acyl-sn-glycerol-3-phosphate acyltransferase: H2866_05225.
- 1,2-Diacyl-sn-glycerol <=> Phosphatidate. ATP + 1,2-Diacyl-sn-glycerol <=> ADP + Phosphatidate (R02240, EC 2.7.1.107). Catalysed by diacylglycerol kinase (ATP): H2866_09655.
- Phosphatidylcholine <=> (9Z,12Z,15Z)-Octadecatrienoic acid. Phosphatidylcholine + H2O <=> 1-Acyl-sn-glycero-3-phosphocholine + (9Z,12Z,15Z)-Octadecatrienoic acid (R07859, EC 3.1.1.4). Catalysed by phospholipase A1/A2: pldA (H2866_09060).
- Phosphatidylcholine <=> (9Z,12Z,15Z)-Octadecatrienoic acid. Phosphatidylcholine + H2O <=> 2-Acyl-sn-glycero-3-phosphocholine + (9Z,12Z,15Z)-Octadecatrienoic acid (R07860, EC 3.1.1.32). Catalysed by phospholipase A1/A2: pldA.
- ADP <=> ATP. ATP + NDP <=> ADP + Nucleoside triphosphate (R00331, EC 2.7.4.6). Catalysed by nucleoside-diphosphate kinase: ndk (H2866_02730).
- L-Glutamate 5-semialdehyde <=> L-Glutamyl 5-phosphate. L-Glutamate 5-semialdehyde + Orthophosphate + NADP+ <=> L-Glutamyl 5-phosphate + NADPH + H+ (R03313, EC 1.2.1.41). Catalysed by glutamate-5-semialdehyde dehydrogenase: proA (H2866_03165).
- N-Acetyl-L-glutamate 5-semialdehyde <=> N-Acetyl-L-glutamate 5-phosphate. N-Acetyl-L-glutamate 5-semialdehyde + Orthophosphate + NADP+ <=> N-Acetyl-L-glutamate 5-phosphate + NADPH + H+ (R03443, EC 1.2.1.38). Catalysed by N-acetyl-gamma-glutamyl-phosphate reductase: argC (H2866_08690).
- L-Ornithine <=> Putrescine. L-Ornithine <=> Putrescine + CO2 (R00670, EC 4.1.1.17). Catalysed by ornithine decarboxylase: speF (H2866_04860).
- S-Adenosylmethioninamine + Putrescine <=> Spermidine. S-Adenosylmethioninamine + Putrescine <=> 5'-Methylthioadenosine + Spermidine (R01920, EC 2.5.1.16). Catalysed by spermidine synthase: speE (H2866_11320).

This pathway is Biosynthesis of secondary metabolites - Rouxiella badensis subsp. acadiensis.
KEGG pathway rbad01110
